Ubiquinone and other terpenoid-quinone biosynthesis in Lactococcus lactis subsp. cremoris (strain NZ9000)
Subsystem of Path2Models BMID000000142073, a genome-scale metabolic model of Lactococcus lactis subsp. cremoris (strain NZ9000). It holds 13 reactions and 9 genes.
The model assigns no subsystems; reactions are grouped by the KEGG pathway of their KEGG reaction, so a group may be only a fragment of its pathway. Arrows are two-way because the pipeline did not curate directions.

1. 4-(2-carboxyphenyl)-4-oxobutanoyl-CoA dehydratase (cyclizing), EC 4.1.3.36
   H2O + 1,4-dihydroxy-2-naphthoyl-CoA(4-) ⇌ H(+) + 4-(2'-carboxyphenyl)-4-oxobutyryl-CoA  (intracellular)
   Genes: LLNZ_09420

2. O-Succinylbenzoate:CoA ligase (AMP-forming), EC 6.2.1.26
   diphosphate(3-) + AMP + 4-(2'-carboxyphenyl)-4-oxobutyryl-CoA ⇌ CoA + 2-succinatobenzoate + ATP  (intracellular)
   Genes: LLNZ_09425

3. (1R,6R)-6-hydroxy-2-succinylcyclohexa-2,4-diene-1-carboxylate hydrolyase (2-succinylbenzoate-forming), EC 4.2.1.113
   2-succinatobenzoate + H2O ⇌ (1R,6R)-2-(3-carboxylatopropanoyl)-6-hydroxycyclohexa-2,4-diene-1-carboxylate  (intracellular)
   Genes: LLNZ_09430

4. 2-succinyl-6-hydroxy-2,4-cyclohexadiene-1-carboxylate synthase, EC 4.2.99.20
   (1R,6R)-2-(3-carboxylatopropanoyl)-6-hydroxycyclohexa-2,4-diene-1-carboxylate + pyruvate ⇌ 2-succinyl-5-enolpyruvyl-6-hydroxy-3-cyclohexene-1-carboxylate  (intracellular)
   Genes: LLNZ_09415

5. 2-succinyl-5-enolpyruvyl-6-hydroxy-3-cyclohexene-1-carboxylate synthase, EC 2.2.1.9
   H(+) + 2-oxoglutarate + isochorismate(2-) ⇌ CO(2) + 2-succinyl-5-enolpyruvyl-6-hydroxy-3-cyclohexene-1-carboxylate  (intracellular)
   Genes: LLNZ_09410

6. all-trans-polyprenyl diphosphate:1,4-dihydroxy-2-naphthoate polyprenyltransferase, EC 2.5.1.74
   1,4-dihydroxy-2-naphthoate + all-trans-Octaprenyl diphosphate ⇌ diphosphate(3-) + CO(2) + 2-Demethylmenaquinone  (intracellular)
   Genes: LLNZ_01025

7. S-adenosyl-L-methione:demethylmenaquinone methyltransferase, EC 2.1.1.163
   H(+) + S-adenosyl-L-homocysteine + Menaquinone ⇌ S-adenosyl-L-methionine + 2-Demethylmenaquinone  (intracellular)
   Genes: LLNZ_03920

8. R06859, EC 2.1.1.163
   H(+) + Phylloquinone + S-adenosyl-L-homocysteine ⇌ S-adenosyl-L-methionine + demethylphylloquinone  (intracellular)
   Genes: LLNZ_03920

9. R06858, EC 2.5.1.-
   1,4-dihydroxy-2-naphthoate + Phytyl diphosphate ⇌ diphosphate(3-) + CO(2) + demethylphylloquinone  (intracellular)
   Genes: LLNZ_01025

10. R08774, EC 2.1.1.201
   S-adenosyl-L-homocysteine + 2-Polyprenyl-3-methyl-6-methoxy-1,4-benzoquinone ⇌ S-adenosyl-L-methionine + 2-Polyprenyl-6-methoxy-1,4-benzoquinone  (intracellular)
   Genes: LLNZ_03920

11. methyltransferase, EC 2.1.1.163, 2.1.1.201
   H(+) + S-adenosyl-L-homocysteine + 2-Octaprenyl-3-methyl-6-methoxy-1,4-benzoquinone ⇌ S-adenosyl-L-methionine + 6-methoxy-2-octaprenyl-1,4-benzoquinone  (intracellular)
   Genes: LLNZ_03920

12. chorismate hydroxymutase, EC 5.4.4.2, 5.4.99.6
   chorismate(2-) ⇌ isochorismate(2-)  (intracellular)
   Genes: LLNZ_09405

13. L-tyrosine:2-oxoglutarate aminotransferase, EC 2.6.1.1, 2.6.1.5, 2.6.1.57, 2.6.1.9
   2-oxoglutarate + L-tyrosine zwitterion ⇌ 3-(4-hydroxyphenyl)pyruvate + L-glutamate  (intracellular)
   Genes: LLNZ_06710

Genes: LLNZ_09415, LLNZ_09420, LLNZ_09425, LLNZ_09430, LLNZ_09410, LLNZ_09405, LLNZ_03920, LLNZ_01025, LLNZ_06710